The Consensus Genome-Scale Metabolic Model of Yeast (hongzhonglu/digital_cell_course): Thiamine metabolism
Organism: Saccharomyces cerevisiae S288C
11 reactions and 7 genes.

- 2 H2O + TDP -> H+ + 2 phosphate + thiamine in the extracellular. thiamin diphosphatase (EC 3.1.3.2), encoded by PHO3 [YBR092C]. MetaNetX MNXR138860. MetaNetX ID curated (PR #220)
- H2O + TMP -> phosphate + thiamine in the extracellular. thiamin phosphatase (EC 3.1.3.2), encoded by PHO3 [YBR092C]. KEGG R02135; MetaNetX MNXR104823.
- 5'-phosphoribosyl-5-aminoimidazole -> 4-amino-5-hydroxymethyl-2-methylpyrimidine + glycolaldehyde + H+ + phosphate in the cytoplasm. 4-amino-5-hydroxymethyl-2-methylpyrimidine synthetase, encoded by THI5 [YFL058W]. MetaNetX MNXR95632. model.S(601,2491) curated (PR #222)
- 4-amino-5-hydroxymethyl-2-methylpyrimidine + ATP -> 4-amino-2-methyl-5-phosphomethylpyrimidine + ADP + H+ in the cytoplasm. hydroxymethylpyrimidine kinase (ATP) (EC 2.7.1.49, 2.7.4.7), encoded by THI20 [YOL055C] or THI21 [YPL258C] or THI22 [YPR121W]. KEGG R03471; MetaNetX MNXR100664.
- 4-amino-2-methyl-5-phosphomethylpyrimidine + ATP -> 4-amino-2-methyl-5-diphosphomethylpyrimidine + ADP in the cytoplasm. phosphomethylpyrimidine kinase (EC 2.7.1.49, 2.7.4.7), encoded by THI20 [YOL055C] or THI21 [YPL258C] or THI22 [YPR121W]. PMID 10383756. KEGG R04509; MetaNetX MNXR103045.
- 4-amino-2-methyl-5-diphosphomethylpyrimidine + 4-methyl-5-(2-phosphonooxyethyl)thiazole + H+ -> diphosphate + TMP in the cytoplasm. thiamine-phosphate diphosphorylase (EC 2.5.1.3, 2.7.1.50), encoded by THI6 [YPL214C]. KEGG R03223; MetaNetX MNXR104908.
- ATP + TMP -> ADP + TDP in the cytoplasm. thiamine-phosphate kinase, no gene assigned. KEGG R00617; MetaNetX MNXR104907.
- H2O + thiamine -> 4-amino-5-hydroxymethyl-2-methylpyrimidine + 5-(2-hydroxyethyl)-4-methylthiazole + H+ in the cytoplasm. thiaminase, no gene assigned. KEGG R02133; MetaNetX MNXR104901.
- H+ + L-cysteine + L-glycine + O-acetyl-L-homoserine + ribose-5-phosphate -> 4-methyl-5-(2-phosphonooxyethyl)thiazole + acetate + ammonium + CO2 + gamma-aminobutyrate + 3 H2O + pyruvate in the cytoplasm. thiazole phosphate synthesis (ribose 5-phosphate), no gene assigned. MetaNetX MNXR104860.
- D-xylulose 5-phosphate + H+ + L-cysteine + L-glycine + O-acetyl-L-homoserine -> 4-methyl-5-(2-phosphonooxyethyl)thiazole + acetate + ammonium + CO2 + gamma-aminobutyrate + 3 H2O + pyruvate in the cytoplasm. thiazole phosphate synthesis (xylulose 5-phosphate), no gene assigned. MetaNetX MNXR104859.
- (sulfur carrier)-H + L-cysteine <-> L-alanine + (sulfur carrier)-SH in the mitochondrion. L-cysteine:sulfur-acceptor sulfurtransferase (EC 2.8.1.7), encoded by NFS1 [YCL017C]. KEGG R11528; MetaNetX MNXR114822. added after new annotation (PR #142)